AGORA2 Proteus mirabilis HI4320: Respiration
Organism: Proteus mirabilis HI4320
26 reactions and 22 genes.
Reactions are grouped by the subsystem they have in other AGORA2 strains.

- ADP [cytoplasm] + 4 H+ [periplasm] + phosphate [cytoplasm] → ATP [cytoplasm] + H2O [cytoplasm] + 3 H+ [cytoplasm]. ATP synthase (four protons for one ATP), periplasmatic, no gene assigned.
- 2 H+ [cytoplasm] + 0.5 O2 [cytoplasm] + Ubiquinol-8 [cytoplasm] → H2O [cytoplasm] + 2 H+ [periplasm] + Ubiquinone-8 [cytoplasm]. cytochrome oxidase bd (ubiquinol-8: 2 protons), periplasmatic, no gene assigned.
- Formate [cytoplasm] + 3 H+ [cytoplasm] + Ubiquinone-8 [cytoplasm] → CO2 [cytoplasm] + 2 H+ [periplasm] + Ubiquinol-8 [cytoplasm]. formate dehydrogenase (quinone-8: 2 protons), periplasmatic, no gene assigned.
- 2 Fe2+ + H+ + NAD+ ⇌ 2 Fe3+ + NADH in the cytoplasm. Fe2 NAD oxidoreductase, encoded by PMI_RS08845 or dps.
- H+ + NADH + Riboflavin → NAD+ + Reduced riboflavin in the cytoplasm. flavin reductase (NAD) (EC 1.5.1.36, 1.5.1.41), encoded by folD.
- Reduced ferredoxin + NADP+ ⇌ Oxidized ferredoxin + H+ + NADPH in the cytoplasm. ferredoxin oxidoreductase (EC 1.18.1.2), encoded by fpr or fpr.
- Hydrogen [cytoplasm] + 2 H+ [cytoplasm] + Ubiquinone-8 [cytoplasm] → 2 H+ [periplasm] + Ubiquinol-8 [cytoplasm]. hydrogenase (ubiquinone-8: 2 protons), periplasmatic, no gene assigned.
- H+ + NADH + Ubiquinone-8 → NAD+ + Ubiquinol-8 in the cytoplasm. NADH dehydrogenase (ubiquinone-8 ) (EC 1.6.5.3), encoded by PMI_RS04295 or PMI_RS04295 or PMI_RS12475.
- 4.5 H+ [cytoplasm] + NADH [cytoplasm] + Ubiquinone-8 [cytoplasm] → 3.5 H+ [periplasm] + NAD+ [cytoplasm] + Ubiquinol-8 [cytoplasm]. NADH dehydrogenase (ubiquinone-8 & 3.5 protons), periplasmatic, no gene assigned.
- 2 H+ [cytoplasm] + Nitrate [cytoplasm] + Ubiquinol-8 [cytoplasm] → H2O [cytoplasm] + 2 H+ [periplasm] + Nitrite [cytoplasm] + Ubiquinone-8 [cytoplasm]. Nitrate reductase (Ubiquinol-8), periplasmatic, no gene assigned.
- 5 H+ + 3 NADH + Nitrite → 2 H2O + 3 NAD+ + Ammonium in the cytoplasm. nitrite Reductase (NADH) (EC 1.7.1.15), encoded by 529507.6.1426_51.peg or 529507.6.1427_50.peg.
- 5 H+ + 3 NADPH + Nitrite → 2 H2O + 3 NADP+ + Ammonium in the cytoplasm. Nitrite reductase (NADP) (EC 1.7.1.4), encoded by 529507.6.1426_51.peg or 529507.6.1427_50.peg.
- Glycerol 3-phosphate + Chinone ⇌ Dihydroxyacetone phosphate + Hydroquinone in the cytoplasm. sn-glycerol 3-phosphate:quinone oxidoreductase, encoded by gpsA or glpD.
- 4 H+ [cytoplasm] + Menaquinol 8 [cytoplasm] + 0.5 O2 [cytoplasm] → H2O [cytoplasm] + 4 H+ [periplasm] + Menaquinone 8 [cytoplasm]. Cytochrome oxidase, proton pump (Menaquinol), periplasmatic, no gene assigned.
- Hydrogen [cytoplasm] + 2 H+ [cytoplasm] + Menaquinone 8 [cytoplasm] → 2 H+ [periplasm] + Menaquinol 8 [cytoplasm]. Hydrogenase (menaquinone8: 2 protons), periplasmatic, no gene assigned.
- 2 H+ [cytoplasm] + Menaquinol 8 [cytoplasm] + 0.5 O2 [cytoplasm] → H2O [cytoplasm] + 2 H+ [periplasm] + Menaquinone 8 [cytoplasm]. cytochrome oxidase bd (menaquinol-8: 2 protons), periplasmatic, no gene assigned.
- H+ + Menaquinone 8 + NADH → Menaquinol 8 + NAD+ in the cytoplasm. NADH dehydrogenase (menaquinone-8 & 0 protons) (EC 1.6.5.3), encoded by PMI_RS04295 or PMI_RS12475 or PMI_RS04295.
- Dimethyl sulfoxide + Menaquinol 8 → Dimethyl sulfide + H2O + Menaquinone 8 in the cytoplasm. Dimethyl sulfoxide reductase (Menaquinol 8) (EC 1.8.5.3), encoded by (PMI_RS08355 or PMI_RS14665) and (PMI_RS14655 or PMI_RS08345 or PMI_RS05810 or PMI_RS00825) and (PMI_RS00820 or PMI_RS05815 or PMI_RS14660 or PMI_RS08350).
- Dimethyl sulfoxide [periplasm] + Menaquinol 8 [cytoplasm] → Dimethyl sulfide [periplasm] + H2O [periplasm] + Menaquinone 8 [cytoplasm]. Dimethyl sulfoxide reductase (Menaquinol), periplasmatic, no gene assigned.
- 2 H+ [cytoplasm] + Menaquinol 8 [cytoplasm] + Nitrate [cytoplasm] → H2O [cytoplasm] + 2 H+ [periplasm] + Menaquinone 8 [cytoplasm] + Nitrite [cytoplasm]. Nitrate reductase (Menaquinol-8), periplasmatic, no gene assigned.
- H+ + Menaquinol 8 + Trimethylamine N-oxide → H2O + Menaquinone 8 + trimethylamine in the cytoplasm. Trimethylamine N-oxide reductase (menaquinol 8) (EC 1.6.6.9), encoded by (PMI_RS14665 or PMI_RS08355) and (PMI_RS00820 or PMI_RS05815 or PMI_RS14660 or PMI_RS08350) and (PMI_RS00825 or PMI_RS05810 or PMI_RS08345 or PMI_RS14655).
- 2-Demethylmenaquinol 8 + Dimethyl sulfoxide → 2-Demethylmenaquinone 8 + Dimethyl sulfide + H2O in the cytoplasm. Dimethyl sulfoxide reductase (Demethylmenaquinol 8) (EC 1.8.5.3), encoded by (PMI_RS05815 or PMI_RS00820 or PMI_RS08350 or PMI_RS14660) and (PMI_RS05810 or PMI_RS08345 or PMI_RS00825 or PMI_RS14655) and (PMI_RS08355 or PMI_RS14665).
- 2-Demethylmenaquinone 8 + Hydrogen → 2-Demethylmenaquinol 8 in the cytoplasm. Hydrogenase (Demethylmenaquinone-8: 2 protons) (EC 1.12.99.6), encoded by hybC and hybO.
- 2-Demethylmenaquinol 8 [cytoplasm] + Dimethyl sulfoxide [periplasm] → 2-Demethylmenaquinone 8 [cytoplasm] + Dimethyl sulfide [periplasm] + H2O [periplasm]. Dimethyl sulfoxide reductase (2-demethylmenaquinone), periplasmatic, no gene assigned.
- 2-Demethylmenaquinone 8 + H+ + NADH → 2-Demethylmenaquinol 8 + NAD+ in the cytoplasm. NADH dehydrogenase (demethylmenaquinone-8 & 0 protons) (EC 1.6.5.3), encoded by PMI_RS04295 or PMI_RS04295 or PMI_RS12475.
- 2-Demethylmenaquinol 8 + H+ + Trimethylamine N-oxide → 2-Demethylmenaquinone 8 + H2O + trimethylamine in the cytoplasm. Trimethylamine N-oxide reductase (demethylmenaquinol 8) (EC 1.6.6.9), encoded by (PMI_RS00820 or PMI_RS05815 or PMI_RS14660 or PMI_RS08350) and (PMI_RS14655 or PMI_RS08345 or PMI_RS05810 or PMI_RS00825) and (PMI_RS14665 or PMI_RS08355).